One subsystem of AGORA2 Streptococcus agalactiae MRI Z1 216, a genome-scale metabolic model of Streptococcus agalactiae MRI Z1 216, version 2.01: 10 reactions and 17 genes.

1. tRNA uracil 4-sulfurtransferase
   Adenylyl-[ThiS protein] + S-sulfanylcysteine-[IscS protein] + NADPH <-> AMP + HS-[IscS protein] + NADP+ + Thiocarboxy-[ThiS protein]  (cytosol)
   Genes: 1154879.3.2112_21.peg

2. thiazole phosphate synthesis
   ATP + L-cysteine + 1-deoxy-D-xylulose 5-phosphate + L-tyrosine -> 4-Hydroxy-benzyl alcohol + 4-Methyl-5-(2-phosphoethyl)-thiazole + L-alanine + AMP + CO2 + H2O + H+ + Diphosphate  (cytosol)
   Genes: unknown gene and (WP_000863499.1 or WP_000173345.1 or SAG0164_RS16190 or WP_000639602.1) and unknown genes
   MetaNetX MNXR69971

3. thiamine-phosphate diphosphorylase, EC 2.5.1.3
   2-Methyl-4-amino-5-hydroxymethylpyrimidine diphosphate + 4-Methyl-5-(2-phosphoethyl)-thiazole + H+ -> Diphosphate + Thiamin monophosphate  (cytosol)
   Genes: SAG0164_RS22695
   MetaNetX MNXR55960

4. thiamine-phosphate kinase, EC 2.7.4.16
   ATP + Thiamin monophosphate -> ADP + Thiamine diphosphate  (cytosol)
   Genes: WP_000241524.1 or SAG0164_RS14830

5. Thiamine-phosphate diphosphorylase
   2-Methyl-4-amino-5-hydroxymethylpyrimidine diphosphate + 4-Methyl-5-[2-(phosphonooxy)ethyl]-1,3-thiazole-2-carboxylate + 2 H+ <-> CO2 + Diphosphate + Thiamin monophosphate  (cytosol)
   Genes: 1154879.3.1908_5.peg

6. Thiamin Pyrophosphokinase (Ec 2.7.6.2)
   ATP + Thiamin -> AMP + H+ + Thiamine diphosphate  (cytosol)
   Genes: SAG0164_RS18980
   KEGG R00619; MetaNetX MNXR104886

7. thiaminase, EC 3.5.99.2
   H2O + Thiamin -> 4-Amino-5-hydroxymethyl-2-methylpyrimidine + 4-Methyl-5-(2-hydroxyethyl)-thiazole + H+  (cytosol)
   Genes: SAG0164_RS0112940 or (SAG0164_RS15155 or WP_000292507.1)
   MetaNetX MNXR5106

8. hydroxymethylpyrimidine kinase (ATP), EC 2.7.1.49
   4-Amino-5-hydroxymethyl-2-methylpyrimidine + ATP -> 4-Amino-2-methyl-5-phosphomethylpyrimidine + ADP + H+  (cytosol)
   Genes: SAG0164_RS22685
   MetaNetX MNXR2985

9. phosphomethylpyrimidine kinase, EC 2.7.4.7
   4-Amino-2-methyl-5-phosphomethylpyrimidine + ATP -> 2-Methyl-4-amino-5-hydroxymethylpyrimidine diphosphate + ADP  (cytosol)
   Genes: 1154879.3.1906_18.peg
   MetaNetX MNXR69768

10. hydroxyethylthiazole kinase, EC 2.7.1.50
   4-Methyl-5-(2-hydroxyethyl)-thiazole + ATP -> 4-Methyl-5-(2-phosphoethyl)-thiazole + ADP + H+  (cytosol)
   Genes: SAG0164_RS22690 or WP_000280420.1
   MetaNetX MNXR2946

Genes: SAG0164_RS22690, WP_000280420.1, SAG0164_RS22685, 1154879.3.1906_18.peg, 1154879.3.2112_21.peg, WP_000863499.1, WP_000173345.1, SAG0164_RS16190, WP_000639602.1, SAG0164_RS18980, SAG0164_RS0112940, SAG0164_RS15155, WP_000292507.1, WP_000241524.1, SAG0164_RS14830, SAG0164_RS22695, 1154879.3.1908_5.peg

Subsystem: Thiamine metabolism